porphyrin and chlorophyll metabolism in Arabidopsis thaliana
Subsystem of Model Exported from COBRA Toolbox (emilpaulitz/PCM), a genome-scale metabolic model of Arabidopsis thaliana. It holds 24 reactions and 36 genes.

1. Chlorophyllide-a:NADP+ 7,8-oxidoreductase (R03845), EC 1.3.1.33
   NADP+ + Chlorophyllide a <-> NADPH + H+, proton + Protochlorophyllide  (chloroplast)
   Genes: HHK36_005378 or lcl_JABCRI010000003.1_prot_KAF8409304.1_760

2. L-glutamate-semialdehyde: NADP+ oxidoreductase(L-glutamyl-tRNA(Glu)-forming) (R04109), EC 1.2.1.70
   NADPH + H+, proton + L-Glutamyl-tRNA(Glu) <-> NADP+ + tRNA(Glu) + S-4-Amino-5-oxopentanoate  (chloroplast)
   Genes: HHK36_009662 or HHK36_030806

3. (S)-4-Amino-5-oxopentanoate 4,5-aminomutase (R02272), EC 5.4.3.8
   S-4-Amino-5-oxopentanoate -> 5-Aminolevulinate  (chloroplast)
   Genes: HHK36_007609 or lcl_JABCRI010000018.1_prot_KAF8390693.1_1167

4. porphobilinogen synthase (PPBS_h), EC 4.2.1.24
   2 5-Aminolevulinate -> 2 H2O, water + H+, proton + Porphobilinogen  (chloroplast)
   Genes: HHK36_015111

5. uroporphyrinogen I synthetase d0 (UBIS_h), EC 2.5.1.61
   H2O, water + 4 Porphobilinogen -> 4 Ammonia + Hydroxymethylbilane  (chloroplast)
   Genes: HHK36_000686

6. URO-synthase_d0 (UROS_h), EC 4.2.1.75
   Hydroxymethylbilane <-> H2O, water + Uroporphyrinogen_III  (chloroplast)

7. Mg-protoporphyrin IX magnesio-lyase d0 (MgPPL_h), EC 6.6.1.1
   H2O, water + Adenosine 5-triphosphate + Magnesium_cation + Protoporphyrin <-> Adenosine 5-diphosphate + Orthophosphate + 3 H+, proton + Magnesium_protoporphyrin  (chloroplast)
   Genes: (ALB1 and lcl_JABCRI010000003.1_prot_KAF8409006.1_462 and (lcl_JABCRI010000011.1_prot_KAF8398360.1_1283 or lcl_JABCRI010000012.1_prot_KAF8396160.1_208)) or (ALB1 and (lcl_JABCRI010000011.1_prot_KAF8398360.1_1283 or lcl_JABCRI010000012.1_prot_KAF8396160.1_208) and CHLI2)

8. chlorophyllide-a:NADP+ 7,8-oxidoreductase (R06286), EC 1.3.1.33
   NADP+ + Divinyl chlorophyllide a <-> NADPH + 3 H+, proton + Divinylprotochlorophyllide  (chloroplast)
   Genes: HHK36_005378 or lcl_JABCRI010000003.1_prot_KAF8409304.1_760

9. chlorophyllide-a:NADP+ oxidoreductase (R06896), EC 1.3.1.75
   NADPH + H+, proton + Divinylprotochlorophyllide -> NADP+ + Protochlorophyllide  (chloroplast)

10. chlorophyllide-a,NADPH:oxygen 7(1)-oxidoreductase (hydroxylating) (R08203), EC 1.14.13.122
   NADPH + O2, oxygen + H+, proton + Chlorophyllide a -> H2O, water + NADP+ + 7(1)-Hydroxychlorophyllide_a  (chloroplast)
   Genes: HHK36_007791 or HHK36_008963

11. Fe(II):oxygen oxidoreductase; (R00078), EC 1.16.3.1
   O2, oxygen + 4 H+, proton + 4 Fe2+ <-> 2 H2O, water + 4 Fe3+  (chloroplast)
   Genes: FER4 or FER1 or FER2 or FER3

12. 7(1)-hydroxychlorophyllide-a,NADPH:oxygen 7(1)-oxidoreductase (R08204), EC 1.14.13.122
   NADPH + O2, oxygen + H+, proton + 7(1)-Hydroxychlorophyllide_a -> 2 H2O, water + NADP+ + Chlorophyllide_b  (chloroplast)
   Genes: HHK36_007791 or HHK36_008963

13. chlorophyll synthase (ChlS_h2), EC 2.5.1.62
   2 H+, proton + [PR010401] Phytyl_diphosphate + Chlorophyllide_b <-> Diphosphate, Pyrophosphate + [PR010401] Chlorophyll_b  (chloroplast)
   Genes: HHK36_010711 or lcl_JABCRI010000013.1_prot_KAF8394899.1_120

14. chlorophyll synthase (ChlS_h1), EC 2.5.1.62
   H+, proton + Chlorophyllide a + [PR010401] Phytyl_diphosphate <-> Diphosphate, Pyrophosphate + [PR010401] Chlorophyll_a  (chloroplast)
   Genes: HHK36_010711 or lcl_JABCRI010000013.1_prot_KAF8394899.1_120

15. chlorophyllide-a oxygenase (R10080), EC 1.14.13.122
   2 NADPH + 2 O2, oxygen + 2 H+, proton + Chlorophyllide a -> 3 H2O, water + 2 NADP+ + Chlorophyllide_b  (chloroplast)
   Genes: HHK36_007791 or HHK36_008963

16. uroporphyrinogen III decarboxylase d0 (UPPD_h), EC 4.1.1.37
   4 H+, proton + Uroporphyrinogen_III -> 4 CO2, carbon dioxide + Coproporphyrinogen_III  (chloroplast)
   Genes: HHK36_016044 or HHK36_027611

17. coproporphyrinogen III oxidase d0 (CPPGO_h), EC 1.3.3.3
   O2, oxygen + 2 H+, proton + Coproporphyrinogen_III -> 2 H2O, water + 2 CO2, carbon dioxide + Protoporphyrinogen_IX  (chloroplast)
   Genes: HHK36_000605 or HHK36_023150 or lcl_JABCRI010000001.1_prot_KAF8412637.1_590

18. protoporphyrinogen-IX:oxygen oxidoreductase (R03222), EC 1.3.3.4
   3 O2, oxygen + Protoporphyrinogen_IX -> 3 Hydrogen peroxide + Protoporphyrin  (chloroplast)
   Genes: HHK36_012135

19. protoheme ferro-lyase (protoporphyrin-forming) (R00310), EC 4.98.1.1
   Protoporphyrin + Fe2+ <-> 2 H+, proton + Heme  (chloroplast)
   Genes: FC1 or FC2

20. magnesium-protoporphyrin IX monomethyl ester (oxidative) cyclase (MgPPOR_h1), EC 1.14.13.81
   NADPH + O2, oxygen + H+, proton + Magnesium protoporphyrin monomethyl ester -> H2O, water + NADP+ + 13(1)-Hydroxy-magnesium-protoporphyrin IX 13-monomethyl ester  (chloroplast)
   Genes: HHK36_017103 or HHK36_017107 or HHK36_017901 or lcl_JABCRI010000011.1_prot_KAF8398177.1_1100 or lcl_JABCRI010000011.1_prot_KAF8398181.1_1104 or lcl_JABCRI010000012.1_prot_KAF8396286.1_334

21. magnesium-protoporphyrin IX monomethyl ester (oxidative) cyclase (MgPPOR_h2), EC 1.14.13.81
   NADPH + O2, oxygen + H+, proton + 13(1)-Hydroxy-magnesium-protoporphyrin IX 13-monomethyl ester -> 2 H2O, water + NADP+ + 13(1)-Oxo-magnesium-protoporphyrin IX 13-monomethyl ester  (chloroplast)
   Genes: HHK36_017103 or HHK36_017107 or HHK36_017901 or lcl_JABCRI010000011.1_prot_KAF8398177.1_1100 or lcl_JABCRI010000011.1_prot_KAF8398181.1_1104 or lcl_JABCRI010000012.1_prot_KAF8396286.1_334

22. magnesium-protoporphyrin IX monomethyl ester (oxidative) cyclase (MgPPOR_h3), EC 1.14.13.81
   NADPH + O2, oxygen + 13(1)-Oxo-magnesium-protoporphyrin IX 13-monomethyl ester -> 2 H2O, water + NADP+ + Divinylprotochlorophyllide  (chloroplast)
   Genes: HHK36_017103 or HHK36_017107 or HHK36_017901 or lcl_JABCRI010000011.1_prot_KAF8398177.1_1100 or lcl_JABCRI010000011.1_prot_KAF8398181.1_1104 or lcl_JABCRI010000012.1_prot_KAF8396286.1_334

23. S-adenosyl-L-methionine:magnesium-protoporphyrin-IX O-methyltransferase (R04237), EC 2.1.1.11
   S-Adenosylmethionine + Magnesium_protoporphyrin <-> Adenosylhomocysteine + Magnesium protoporphyrin monomethyl ester  (chloroplast)
   Genes: HHK36_015946

24. glutamate-tRNA synthetase (GtRNAS_h), EC 6.1.1.17
   Adenosine 5-triphosphate + Glutamate + tRNA(Glu) -> Diphosphate, Pyrophosphate + Adenosine 5-monophosphate + L-Glutamyl-tRNA(Glu)  (chloroplast)

Genes: HHK36_007609, lcl_JABCRI010000018.1_prot_KAF8390693.1_1167, HHK36_012135, HHK36_005378, lcl_JABCRI010000003.1_prot_KAF8409304.1_760, HHK36_009662, HHK36_030806, HHK36_015946, HHK36_007791, HHK36_008963, HHK36_015111, HHK36_000686, HHK36_016044, HHK36_027611, HHK36_000605, HHK36_023150, lcl_JABCRI010000001.1_prot_KAF8412637.1_590, ALB1, lcl_JABCRI010000003.1_prot_KAF8409006.1_462, lcl_JABCRI010000011.1_prot_KAF8398360.1_1283, lcl_JABCRI010000012.1_prot_KAF8396160.1_208, CHLI2, HHK36_017103, HHK36_017107, HHK36_017901, lcl_JABCRI010000011.1_prot_KAF8398177.1_1100, lcl_JABCRI010000011.1_prot_KAF8398181.1_1104, lcl_JABCRI010000012.1_prot_KAF8396286.1_334, HHK36_010711, lcl_JABCRI010000013.1_prot_KAF8394899.1_120, FER4, FER1, FER2, FER3, FC1, FC2